MDAMB_231 (SysBioChalmers/EnzymeConstrained_humanModels): Carnitine shuttle (peroxisomal)
Organism: Homo sapiens
8 reactions and 7 genes.

reaction | equation | compartment | EC | gene rule | PMID
HMR_3027 | L-carnitine [cytosol] + malonyl-carnitin [peroxisome] <-> L-carnitine [peroxisome] + malonyl-carnitin [cytosol] | several | - | - | 14598172, 18406340, 6361812, 8132483, 1735445, 1988962, 2351134, 2355017, 7892212
HMR_3028 | CoA + malonyl-carnitin <-> L-carnitine + malonyl-CoA | peroxisome | 2.3.1.21 | CPT1A or CPT1C or CPT1B | 1735445, 1988962, 2355017, 6361812, 7892212
HMR_3029 | L-carnitine [cytosol] + O-acetylcarnitine [peroxisome] <-> L-carnitine [peroxisome] + O-acetylcarnitine [cytosol] | several | - | CRAT | 14598172, 1735445, 18406340, 1988962, 2351134, 2355017, 6361812, 7892212, 8132483
HMR_3030 | CoA + O-acetylcarnitine <-> acetyl-CoA + L-carnitine | peroxisome | 2.3.1.7 | CRAT | 2351134, 12562770, 14598172, 6361812, 8132483
HMR_3033 | L-carnitine [cytosol] + L-octanoylcarnitine [peroxisome] <-> L-carnitine [peroxisome] + L-octanoylcarnitine [cytosol] | several | - | SLC25A20 or SLC25A29 | 14598172, 18406340, 6361812, 8132483, 1735445, 1988962, 2351134, 2355017, 7892212
HMR_3034 | CoA + L-octanoylcarnitine <-> L-carnitine + octanoyl-CoA | peroxisome | 2.3.1.137 | CROT | 1735445, 1988962, 2355017, 6361812, 7892212
HMR_3035 | L-carnitine [cytosol] + O-propanoylcarnitine [peroxisome] <-> L-carnitine [peroxisome] + O-propanoylcarnitine [cytosol] | several | - | SLC25A20 or SLC25A29 | -
HMR_3037 | CoA + O-propanoylcarnitine <-> L-carnitine + propanoyl-CoA | peroxisome | 2.3.1.137 | CRAT | 2351134, 12562770

Genes: CPT1A, CPT1C, CPT1B, CRAT, SLC25A20, SLC25A29, CROT